A KEGG organism pathway
Organism: Sphingobium sp. YBL2 (Prokaryotes > Bacteria > Alphaproteobacteria > Sphingobium)
The steps and any description are KEGG's general ones. This genome's genes are matched to them by orthology.
Only part of this genome's gene assignments is listed here. (part 2 of 9)

[Reaction sequence 5]
10. 1-(5'-Phosphoribosyl)-5-amino-4-imidazolecarboxamide <=> 1-(5'-Phosphoribosyl)-5-formamido-4-imidazolecarboxamide. 10-Formyltetrahydrofolate + 1-(5'-Phosphoribosyl)-5-amino-4-imidazolecarboxamide <=> Tetrahydrofolate + 1-(5'-Phosphoribosyl)-5-formamido-4-imidazolecarboxamide (R04560, EC 2.1.2.3). Catalysed by phosphoribosylaminoimidazolecarboxamide formyltransferase / IMP cyclohydrolase: purH (TZ53_10305).
11. 1-(5'-Phosphoribosyl)-5-formamido-4-imidazolecarboxamide <=> IMP. IMP + H2O <=> 1-(5'-Phosphoribosyl)-5-formamido-4-imidazolecarboxamide (R01127, EC 3.5.4.10). Catalysed by phosphoribosylaminoimidazolecarboxamide formyltransferase / IMP cyclohydrolase: purH.

[Reaction sequence 6]
1. Pyruvate <=> (S)-2-Acetolactate. (S)-2-Acetolactate + CO2 <=> 2 Pyruvate (R00226, EC 2.2.1.6). Catalysed by acetolactate synthase I/II/III large subunit: TZ53_01995, TZ53_05100, TZ53_05130, TZ53_16880; acetolactate synthase I/III small subunit: TZ53_16870.
2. (S)-2-Acetolactate <=> 3-Hydroxy-3-methyl-2-oxobutanoic acid (R05071, EC 1.1.1.86). Catalysed by ketol-acid reductoisomerase: TZ53_16865.
3. 3-Hydroxy-3-methyl-2-oxobutanoic acid => (R)-2,3-Dihydroxy-3-methylbutanoate. (R)-2,3-Dihydroxy-3-methylbutanoate + NADP+ <=> 3-Hydroxy-3-methyl-2-oxobutanoic acid + NADPH + H+ (R04440, EC 1.1.1.86). Catalysed by ketol-acid reductoisomerase: TZ53_16865.
  Alternative to steps 2-3: (S)-2-Acetolactate => (R)-2,3-Dihydroxy-3-methylbutanoate. (R)-2,3-Dihydroxy-3-methylbutanoate + NADP+ <=> (S)-2-Acetolactate + NADPH + H+ (R04439, EC 1.1.1.86). Catalysed by ketol-acid reductoisomerase: TZ53_16865.
4. (R)-2,3-Dihydroxy-3-methylbutanoate <=> 3-Methyl-2-oxobutanoic acid. (R)-2,3-Dihydroxy-3-methylbutanoate <=> 3-Methyl-2-oxobutanoic acid + H2O (R04441, EC 4.2.1.9). Catalysed by dihydroxy-acid dehydratase: TZ53_04970.
5. 3-Methyl-2-oxobutanoic acid <=> L-Valine. L-Valine + 2-Oxoglutarate <=> 3-Methyl-2-oxobutanoic acid + L-Glutamate (R01214, EC 2.6.1.42). Catalysed by branched-chain amino acid aminotransferase: TZ53_03305.
6. New starting compound: 2-Oxobutanoate <=> (S)-2-Aceto-2-hydroxybutanoate. Pyruvate + 2-Oxobutanoate <=> (S)-2-Aceto-2-hydroxybutanoate + CO2 (R08648, EC 2.2.1.6). Catalysed by acetolactate synthase I/II/III large subunit: TZ53_01995, TZ53_05100, TZ53_05130, TZ53_16880; acetolactate synthase I/III small subunit: TZ53_16870.
7. (S)-2-Aceto-2-hydroxybutanoate <=> (R)-3-Hydroxy-3-methyl-2-oxopentanoate (R05069, EC 1.1.1.86). Catalysed by ketol-acid reductoisomerase: TZ53_16865.
8. (R)-3-Hydroxy-3-methyl-2-oxopentanoate => (R)-2,3-Dihydroxy-3-methylpentanoate. (R)-2,3-Dihydroxy-3-methylpentanoate + NADP+ <=> (R)-3-Hydroxy-3-methyl-2-oxopentanoate + NADPH + H+ (R05068, EC 1.1.1.86). Catalysed by ketol-acid reductoisomerase: TZ53_16865.
9. (R)-2,3-Dihydroxy-3-methylpentanoate <=> (S)-3-Methyl-2-oxopentanoic acid. (R)-2,3-Dihydroxy-3-methylpentanoate <=> (S)-3-Methyl-2-oxopentanoic acid + H2O (R05070, EC 4.2.1.9). Catalysed by dihydroxy-acid dehydratase: TZ53_04970.
10. (S)-3-Methyl-2-oxopentanoic acid <=> L-Isoleucine. L-Isoleucine + 2-Oxoglutarate <=> (S)-3-Methyl-2-oxopentanoic acid + L-Glutamate (R02199, EC 2.6.1.42). Catalysed by branched-chain amino acid aminotransferase: TZ53_03305.

[Reaction sequence 7]
1. Uroporphyrinogen III <=> Precorrin 2. 2 S-Adenosyl-L-methionine + Uroporphyrinogen III <=> 2 S-Adenosyl-L-homocysteine + Precorrin 2 (R03194, EC 2.1.1.107). Catalysed by uroporphyrin-III C-methyltransferase / precorrin-2 dehydrogenase / sirohydrochlorin ferrochelatase: TZ53_01305; uroporphyrin-III C-methyltransferase: TZ53_01235, TZ53_15745.
2. Precorrin 2 <=> Precorrin 3A. S-Adenosyl-L-methionine + Precorrin 2 <=> S-Adenosyl-L-homocysteine + Precorrin 3A + H+ (R03948, EC 2.1.1.130). Catalysed by precorrin-2/cobalt-factor-2 C20-methyltransferase: TZ53_06725.
3. Precorrin 3A <=> Precorrin 3B. Precorrin 3A + Oxygen + NADH + H+ <=> Precorrin 3B + NAD+ + H2O (R05217, EC 1.14.13.83). Catalysed by precorrin-3B synthase: TZ53_06715.
4. Precorrin 3B <=> Precorrin 4. S-Adenosyl-L-methionine + Precorrin 3B <=> S-Adenosyl-L-homocysteine + Precorrin 4 (R05180, EC 2.1.1.131). Catalysed by precorrin-3B C17-methyltransferase / cobalt-factor III methyltransferase: TZ53_06730.
5. Precorrin 4 <=> Precorrin 5. S-Adenosyl-L-methionine + Precorrin 4 <=> S-Adenosyl-L-homocysteine + Precorrin 5 (R05181, EC 2.1.1.133). Catalysed by precorrin-4/cobalt-precorrin-4 C11-methyltransferase: TZ53_06750.
6. Precorrin 5 <=> Precorrin 6X. Precorrin 6X + Acetate + S-Adenosyl-L-homocysteine <=> Precorrin 5 + S-Adenosyl-L-methionine + H2O (R05219, EC 2.1.1.152). Catalysed by precorrin-6A synthase: TZ53_06760.
7. Precorrin 6X <=> Precorrin 6Y. Precorrin 6Y + NADP+ <=> Precorrin 6X + NADPH + H+ (R05150, EC 1.3.1.54). Catalysed by precorrin-6A/cobalt-precorrin-6A reductase: TZ53_06735.
8. Precorrin 6Y <=> Precorrin 8X. 2 S-Adenosyl-L-methionine + Precorrin 6Y <=> 2 S-Adenosyl-L-homocysteine + Precorrin 8X + CO2 (R05149, EC 2.1.1.132). Catalysed by precorrin-6B C5,15-methyltransferase / cobalt-precorrin-6B C5,C15-methyltransferase: TZ53_06740.
9. Precorrin 8X <=> Hydrogenobyrinate (R05177, EC 5.4.99.61). Catalysed by precorrin-8X/cobalt-precorrin-8 methylmutase: cobH (TZ53_06720).
10. Hydrogenobyrinate <=> Hydrogenobyrinate a,c diamide. Hydrogenobyrinate + 2 L-Glutamine + 2 ATP + 2 H2O <=> Hydrogenobyrinate a,c diamide + 2 Orthophosphate + 2 L-Glutamate + 2 ADP (R05224, EC 6.3.5.9). Catalysed by cobyrinic acid a,c-diamide synthase: TZ53_06755.
11. Hydrogenobyrinate a,c diamide <=> Cob(II)yrinate a,c diamide. Hydrogenobyrinate a,c diamide + Cobalt ion + ATP + H2O <=> Cob(II)yrinate a,c diamide + Orthophosphate + ADP + H+ (R05227, EC 6.6.1.2). Catalysed by cobaltochelatase CobN: TZ53_06700; cobaltochelatase CobS: TZ53_10050; cobaltochelatase CobT: TZ53_10035.

[Reaction sequence 8]
1. 5-Phospho-alpha-D-ribose 1-diphosphate <=> 1-(5-Phospho-D-ribosyl)-ATP. 1-(5-Phospho-D-ribosyl)-ATP + Diphosphate <=> ATP + 5-Phospho-alpha-D-ribose 1-diphosphate (R01071, EC 2.4.2.17). Catalysed by ATP phosphoribosyltransferase: hisG (TZ53_10415); ATP phosphoribosyltransferase regulatory subunit: TZ53_10560.
2. 1-(5-Phospho-D-ribosyl)-ATP <=> Phosphoribosyl-AMP. 1-(5-Phospho-D-ribosyl)-ATP + H2O <=> Phosphoribosyl-AMP + Diphosphate (R04035, EC 3.6.1.31). Catalysed by phosphoribosyl-ATP pyrophosphohydrolase: TZ53_15460.
3. Phosphoribosyl-AMP <=> 5-(5-Phospho-D-ribosylaminoformimino)-1-(5-phosphoribosyl)-imidazole-4-carboxamide. Phosphoribosyl-AMP + H2O <=> 5-(5-Phospho-D-ribosylaminoformimino)-1-(5-phosphoribosyl)-imidazole-4-carboxamide (R04037, EC 3.5.4.19). Catalysed by phosphoribosyl-AMP cyclohydrolase: TZ53_17270.
4. 5-(5-Phospho-D-ribosylaminoformimino)-1-(5-phosphoribosyl)-imidazole-4-carboxamide <=> N-(5'-Phospho-D-1'-ribulosylformimino)-5-amino-1-(5''-phospho-D-ribosyl)-4-imidazolecarboxamide (R04640, EC 5.3.1.16). Catalysed by phosphoribosylformimino-5-aminoimidazole carboxamide ribotide isomerase: TZ53_15475.
5. N-(5'-Phospho-D-1'-ribulosylformimino)-5-amino-1-(5''-phospho-D-ribosyl)-4-imidazolecarboxamide <=> D-erythro-1-(Imidazol-4-yl)glycerol 3-phosphate. N-(5'-Phospho-D-1'-ribulosylformimino)-5-amino-1-(5''-phospho-D-ribosyl)-4-imidazolecarboxamide + L-Glutamine <=> D-erythro-1-(Imidazol-4-yl)glycerol 3-phosphate + 1-(5'-Phosphoribosyl)-5-amino-4-imidazolecarboxamide + L-Glutamate (R04558, EC 4.3.2.10). Catalysed by imidazole glycerol-phosphate synthase subunit HisF: TZ53_15470; imidazole glycerol-phosphate synthase subunit HisH: TZ53_15480.
6. D-erythro-1-(Imidazol-4-yl)glycerol 3-phosphate <=> 3-(Imidazol-4-yl)-2-oxopropyl phosphate. D-erythro-1-(Imidazol-4-yl)glycerol 3-phosphate <=> 3-(Imidazol-4-yl)-2-oxopropyl phosphate + H2O (R03457, EC 4.2.1.19). Catalysed by imidazoleglycerol-phosphate dehydratase: TZ53_15485.
7. 3-(Imidazol-4-yl)-2-oxopropyl phosphate <=> L-Histidinol phosphate. L-Histidinol phosphate + 2-Oxoglutarate <=> 3-(Imidazol-4-yl)-2-oxopropyl phosphate + L-Glutamate (R03243, EC 2.6.1.9). Catalysed by histidinol-phosphate aminotransferase: TZ53_00310, TZ53_00315, TZ53_10110.
8. L-Histidinol phosphate <=> L-Histidinol. L-Histidinol phosphate + H2O <=> L-Histidinol + Orthophosphate (R03013, EC 3.1.3.15). Catalysed by histidinol-phosphatase: TZ53_10185.
9. L-Histidinol <=> L-Histidinal. L-Histidinol + NAD+ <=> L-Histidinal + NADH + H+ (R03012, EC 1.1.1.23). Catalysed by histidinol dehydrogenase: TZ53_10410.
10. L-Histidinal <=> L-Histidine. L-Histidinal + H2O + NAD+ <=> L-Histidine + NADH + H+ (R01163, EC 1.1.1.23). Catalysed by histidinol dehydrogenase: TZ53_10410.

[Reaction sequence 9]
1. L-Aspartate <=> 4-Phospho-L-aspartate. ATP + L-Aspartate <=> ADP + 4-Phospho-L-aspartate (R00480, EC 2.7.2.4). Catalysed by aspartate kinase: TZ53_00370.
2. 4-Phospho-L-aspartate <=> L-Aspartate 4-semialdehyde. L-Aspartate 4-semialdehyde + Orthophosphate + NADP+ <=> 4-Phospho-L-aspartate + NADPH + H+ (R02291, EC 1.2.1.11). Catalysed by aspartate-semialdehyde dehydrogenase: TZ53_18940.
3. L-Aspartate 4-semialdehyde <=> (2S,4S)-4-Hydroxy-2,3,4,5-tetrahydrodipicolinate. L-Aspartate 4-semialdehyde + Pyruvate <=> (2S,4S)-4-Hydroxy-2,3,4,5-tetrahydrodipicolinate + H2O (R10147, EC 4.3.3.7). Catalysed by 4-hydroxy-tetrahydrodipicolinate synthase: TZ53_02905.
4. (2S,4S)-4-Hydroxy-2,3,4,5-tetrahydrodipicolinate <=> 2,3,4,5-Tetrahydrodipicolinate. 2,3,4,5-Tetrahydrodipicolinate + NAD+ + H2O <=> (2S,4S)-4-Hydroxy-2,3,4,5-tetrahydrodipicolinate + NADH + H+ (R04198, EC 1.17.1.8). Catalysed by 4-hydroxy-tetrahydrodipicolinate reductase: TZ53_19765. Alternatively: 2,3,4,5-Tetrahydrodipicolinate + NADP+ + H2O <=> (2S,4S)-4-Hydroxy-2,3,4,5-tetrahydrodipicolinate + NADPH + H+ (R04199, EC 1.17.1.8). Catalysed by 4-hydroxy-tetrahydrodipicolinate reductase: TZ53_19765.
5. 2,3,4,5-Tetrahydrodipicolinate <=> N-Succinyl-2-L-amino-6-oxoheptanedioate. Succinyl-CoA + 2,3,4,5-Tetrahydrodipicolinate + H2O <=> CoA + N-Succinyl-2-L-amino-6-oxoheptanedioate (R04365, EC 2.3.1.117). Catalysed by 2,3,4,5-tetrahydropyridine-2,6-dicarboxylate N-succinyltransferase: TZ53_10530.
6. N-Succinyl-2-L-amino-6-oxoheptanedioate <=> N-Succinyl-LL-2,6-diaminoheptanedioate. N-Succinyl-LL-2,6-diaminoheptanedioate + 2-Oxoglutarate <=> N-Succinyl-2-L-amino-6-oxoheptanedioate + L-Glutamate (R04475, EC 2.6.1.17). Catalysed by acetylornithine/N-succinyldiaminopimelate aminotransferase: TZ53_02420; N-succinyldiaminopimelate aminotransferase: TZ53_10810.
7. N-Succinyl-LL-2,6-diaminoheptanedioate <=> LL-2,6-Diaminoheptanedioate. N-Succinyl-LL-2,6-diaminoheptanedioate + H2O <=> Succinate + LL-2,6-Diaminoheptanedioate (R02734, EC 3.5.1.18). Catalysed by succinyl-diaminopimelate desuccinylase: TZ53_13520.
8. LL-2,6-Diaminoheptanedioate <=> meso-2,6-Diaminoheptanedioate (R02735, EC 5.1.1.7). Catalysed by diaminopimelate epimerase: TZ53_22010.
9. meso-2,6-Diaminoheptanedioate <=> L-Lysine. meso-2,6-Diaminoheptanedioate <=> L-Lysine + CO2 (R00451, EC 4.1.1.20). Catalysed by diaminopimelate decarboxylase: TZ53_01310, TZ53_15535.

[Reaction sequence 10]
1. Cob(II)yrinate a,c diamide <=> Adenosyl cobyrinate a,c diamide. 2 ATP + 2 Cob(II)yrinate a,c diamide + [Reduced NADPH---hemoprotein reductase] <=> 2 Triphosphate + 2 Adenosyl cobyrinate a,c diamide + [Oxidized NADPH---hemoprotein reductase] (R12184, EC 2.5.1.17). Catalysed by cob(I)alamin adenosyltransferase: TZ53_13000; cob(I)alamin adenosyltransferase: TZ53_06705.
2. Adenosyl cobyrinate a,c diamide <=> Adenosyl cobyrinate hexaamide. Adenosyl cobyrinate a,c diamide + 4 L-Glutamine + 4 ATP + 4 H2O <=> Adenosyl cobyrinate hexaamide + 4 L-Glutamate + 4 Orthophosphate + 4 ADP (R05225, EC 6.3.5.10). Catalysed by adenosylcobyric acid synthase: TZ53_19325.
3. Adenosyl cobyrinate hexaamide <=> Adenosyl cobinamide. ATP + Adenosyl cobyrinate hexaamide + (R)-1-Aminopropan-2-ol <=> ADP + Orthophosphate + Adenosyl cobinamide (R07302, EC 6.3.1.10). Catalysed by cobalamin biosynthesis protein CobC: TZ53_06820; adenosylcobinamide-phosphate synthase: TZ53_06815.
4. Adenosyl cobinamide <=> Adenosyl cobinamide phosphate. Adenosyl cobinamide + ATP <=> Adenosyl cobinamide phosphate + ADP (R05221, EC 2.7.1.156). Catalysed by adenosylcobinamide kinase / adenosylcobinamide-phosphate guanylyltransferase: TZ53_06810. Alternatively: Adenosyl cobinamide + GTP <=> Adenosyl cobinamide phosphate + GDP (R06558, EC 2.7.1.156). Catalysed by adenosylcobinamide kinase / adenosylcobinamide-phosphate guanylyltransferase: TZ53_06810.
  Alternative to steps 3-4: Adenosyl cobyrinate hexaamide <=> Adenosyl cobinamide phosphate. Adenosyl cobyrinate hexaamide + D-1-Aminopropan-2-ol O-phosphate + ATP <=> Adenosyl cobinamide phosphate + ADP + Orthophosphate (R06529, EC 6.3.1.10). Catalysed by cobalamin biosynthesis protein CobC: TZ53_06820; adenosylcobinamide-phosphate synthase: TZ53_06815.
5. Adenosyl cobinamide phosphate <=> Adenosine-GDP-cobinamide. Adenosyl cobinamide phosphate + GTP <=> Adenosine-GDP-cobinamide + Diphosphate (R05222, EC 2.7.7.62). Catalysed by adenosylcobinamide kinase / adenosylcobinamide-phosphate guanylyltransferase: TZ53_06810.
6. New starting compound: Dimethylbenzimidazole <=> N1-(5-Phospho-alpha-D-ribosyl)-5,6-dimethylbenzimidazole. Nicotinate D-ribonucleotide + Dimethylbenzimidazole <=> Nicotinate + N1-(5-Phospho-alpha-D-ribosyl)-5,6-dimethylbenzimidazole + H+ (R04148, EC 2.4.2.21). Catalysed by nicotinate-nucleotide--dimethylbenzimidazole phosphoribosyltransferase: TZ53_06835.
7. N1-(5-Phospho-alpha-D-ribosyl)-5,6-dimethylbenzimidazole <=> alpha-Ribazole. N1-(5-Phospho-alpha-D-ribosyl)-5,6-dimethylbenzimidazole + H2O <=> alpha-Ribazole + Orthophosphate (R04594, EC 3.1.3.73). Catalysed by alpha-ribazole phosphatase: TZ53_06830; ribonuclease H / adenosylcobalamin/alpha-ribazole phosphatase: TZ53_21585.
8. Adenosine-GDP-cobinamide + alpha-Ribazole <=> Cobamide coenzyme. Cobamide coenzyme + GMP <=> Adenosine-GDP-cobinamide + alpha-Ribazole (R05223, EC 2.7.8.26). Catalysed by adenosylcobinamide-GDP ribazoletransferase: TZ53_06825.

[Reaction sequence 11 (genes listed for only part of it)]
1. L-Aspartate <=> 4-Phospho-L-aspartate. Reaction R00480 (TZ53_00370), as in step 1 of reaction sequence 9.
2. 4-Phospho-L-aspartate <=> L-Aspartate 4-semialdehyde. Reaction R02291 (TZ53_18940), as in step 2 of reaction sequence 9.
3. L-Aspartate 4-semialdehyde <=> L-Homoserine. L-Homoserine + NAD+ <=> L-Aspartate 4-semialdehyde + NADH + H+ (R01773, EC 1.1.1.3). Catalysed by homoserine dehydrogenase: TZ53_12650. Alternatively: L-Homoserine + NADP+ <=> L-Aspartate 4-semialdehyde + NADPH + H+ (R01775, EC 1.1.1.3). Catalysed by homoserine dehydrogenase: TZ53_12650.
4. L-Homoserine <=> O-Succinyl-L-homoserine. Succinyl-CoA + L-Homoserine <=> CoA + O-Succinyl-L-homoserine (R01777, EC 2.3.1.46). Catalysed by homoserine O-acetyltransferase/O-succinyltransferase: metX (TZ53_10120); homoserine O-succinyltransferase/O-acetyltransferase: TZ53_00165.
5. O-Succinyl-L-homoserine <=> L-Cystathionine. O-Succinyl-L-homoserine + L-Cysteine <=> L-Cystathionine + Succinate (R03260, EC 2.5.1.48). Catalysed by cystathionine gamma-synthase: TZ53_23880.
6. From the product of step 3: L-Homoserine <=> O-Phospho-L-homoserine. ATP + L-Homoserine <=> ADP + O-Phospho-L-homoserine (R01771, EC 2.7.1.39). Catalysed by homoserine kinase type II: TZ53_01050.
7. O-Phospho-L-homoserine <=> L-Cystathionine. Reaction R13363.
8. L-Cystathionine <=> L-Homocysteine. L-Cystathionine + H2O <=> L-Homocysteine + Ammonia + Pyruvate (R01286, EC 4.4.1.13). Catalysed by cysteine-S-conjugate beta-lyase: TZ53_12075.
9. L-Homocysteine <=> L-Methionine. 5-Methyltetrahydrofolate + L-Homocysteine <=> Tetrahydrofolate + L-Methionine (R00946, EC 2.1.1.13). Catalysed by 5-methyltetrahydrofolate--homocysteine methyltransferase: TZ53_01510, TZ53_01515.

[Reaction sequence 12]
1. ADP <=> dADP. dADP + Thioredoxin disulfide + H2O <=> Thioredoxin + ADP (R02017, EC 1.17.4.1). Catalysed by ribonucleoside-diphosphate reductase alpha chain: TZ53_11425; ribonucleoside-diphosphate reductase beta chain: TZ53_11435.
2. dADP <=> dATP. ATP + dADP <=> ADP + dATP (R01137, EC 2.7.4.6). Catalysed by nucleoside-diphosphate kinase: ndk (TZ53_14375).
3. New starting compound: GDP <=> dGDP. dGDP + Thioredoxin disulfide + H2O <=> GDP + Thioredoxin (R02019, EC 1.17.4.1). Catalysed by ribonucleoside-diphosphate reductase alpha chain: TZ53_11425; ribonucleoside-diphosphate reductase beta chain: TZ53_11435.
4. dGDP <=> dGTP. ATP + dGDP <=> ADP + dGTP (R01857, EC 2.7.4.6). Catalysed by nucleoside-diphosphate kinase: ndk.
5. New starting compound: CDP <=> dCDP. dCDP + Thioredoxin disulfide + H2O <=> Thioredoxin + CDP (R02024, EC 1.17.4.1). Catalysed by ribonucleoside-diphosphate reductase alpha chain: TZ53_11425; ribonucleoside-diphosphate reductase beta chain: TZ53_11435.
6. dCDP <=> dCTP. ATP + dCDP <=> ADP + dCTP (R02326, EC 2.7.4.6). Catalysed by nucleoside-diphosphate kinase: ndk.
7. New starting compound: UDP <=> dUDP. dUDP + Thioredoxin disulfide + H2O <=> Thioredoxin + UDP (R02018, EC 1.17.4.1). Catalysed by ribonucleoside-diphosphate reductase alpha chain: TZ53_11425; ribonucleoside-diphosphate reductase beta chain: TZ53_11435.
8. dUDP <=> dUTP. ATP + dUDP <=> ADP + dUTP (R02331, EC 2.7.4.6). Catalysed by nucleoside-diphosphate kinase: ndk.

[Reaction sequence 13]
1. Oxaloacetate <=> Phosphoenolpyruvate. ATP + Oxaloacetate <=> ADP + Phosphoenolpyruvate + CO2 (R00341, EC 4.1.1.49). Catalysed by phosphoenolpyruvate carboxykinase (ATP): TZ53_21910, TZ53_23990.
2. Phosphoenolpyruvate <=> 2-Phospho-D-glycerate. 2-Phospho-D-glycerate <=> Phosphoenolpyruvate + H2O (R00658, EC 4.2.1.11). Catalysed by enolase 1/2/3: eno (TZ53_16790).
3. 2-Phospho-D-glycerate <=> 3-Phospho-D-glycerate (R01518, EC 5.4.2.11). Catalysed by 2,3-bisphosphoglycerate-dependent phosphoglycerate mutase: gpmA (TZ53_20255); 2,3-bisphosphoglycerate-dependent phosphoglycerate mutase: TZ53_25205.
4. 3-Phospho-D-glycerate <=> 3-Phospho-D-glyceroyl phosphate. ATP + 3-Phospho-D-glycerate <=> ADP + 3-Phospho-D-glyceroyl phosphate (R01512, EC 2.7.2.3). Catalysed by phosphoglycerate kinase: pgk (TZ53_20635).
5. 3-Phospho-D-glyceroyl phosphate <=> D-Glyceraldehyde 3-phosphate. D-Glyceraldehyde 3-phosphate + Orthophosphate + NAD+ <=> 3-Phospho-D-glyceroyl phosphate + NADH + H+ (R01061, EC 1.2.1.12). Catalysed by glyceraldehyde 3-phosphate dehydrogenase (phosphorylating): gapA (TZ53_20640).
6. D-Glyceraldehyde 3-phosphate <=> Glycerone phosphate (R01015, EC 5.3.1.1). Catalysed by triosephosphate isomerase (TIM): TZ53_15895.
7. Glycerone phosphate + D-Glyceraldehyde 3-phosphate <=> D-Fructose 1,6-bisphosphate. D-Fructose 1,6-bisphosphate <=> Glycerone phosphate + D-Glyceraldehyde 3-phosphate (R01068, EC 4.1.2.13). Catalysed by fructose-bisphosphate aldolase, class I: TZ53_20630.
8. D-Fructose 1,6-bisphosphate <=> D-Fructose 6-phosphate. D-Fructose 1,6-bisphosphate + H2O <=> D-Fructose 6-phosphate + Orthophosphate (R00762, EC 3.1.3.11). Catalysed by fructose-1,6-bisphosphatase I: TZ53_21360; fructose-1,6-bisphosphatase II / sedoheptulose-1,7-bisphosphatase: glpX (TZ53_12640).

[Reaction sequence 14]
1. Phosphoenolpyruvate + D-Erythrose 4-phosphate <=> 2-Dehydro-3-deoxy-D-arabino-heptonate 7-phosphate. Phosphoenolpyruvate + D-Erythrose 4-phosphate + H2O <=> 2-Dehydro-3-deoxy-D-arabino-heptonate 7-phosphate + Orthophosphate (R01826, EC 2.5.1.54). Catalysed by 3-deoxy-7-phosphoheptulonate synthase: TZ53_02680.
2. 2-Dehydro-3-deoxy-D-arabino-heptonate 7-phosphate <=> 3-Dehydroquinate. 2-Dehydro-3-deoxy-D-arabino-heptonate 7-phosphate <=> 3-Dehydroquinate + Orthophosphate (R03083, EC 4.2.3.4). Catalysed by 3-dehydroquinate synthase: TZ53_15005.
3. 3-Dehydroquinate <=> 3-Dehydroshikimate. 3-Dehydroquinate <=> 3-Dehydroshikimate + H2O (R03084, EC 4.2.1.10). Catalysed by 3-dehydroquinate dehydratase II: TZ53_11795.
4. 3-Dehydroshikimate <=> Shikimate. Shikimate + NADP+ <=> 3-Dehydroshikimate + NADPH + H+ (R02413, EC 1.1.1.25). Catalysed by shikimate dehydrogenase: TZ53_04525, TZ53_21355.
5. Shikimate <=> Shikimate 3-phosphate. ATP + Shikimate <=> ADP + Shikimate 3-phosphate (R02412, EC 2.7.1.71). Catalysed by shikimate kinase: TZ53_15010.
6. Shikimate 3-phosphate <=> 5-O-(1-Carboxyvinyl)-3-phosphoshikimate. Phosphoenolpyruvate + Shikimate 3-phosphate <=> Orthophosphate + 5-O-(1-Carboxyvinyl)-3-phosphoshikimate (R03460, EC 2.5.1.19). Catalysed by 3-phosphoshikimate 1-carboxyvinyltransferase: TZ53_17340.
7. 5-O-(1-Carboxyvinyl)-3-phosphoshikimate <=> Chorismate. 5-O-(1-Carboxyvinyl)-3-phosphoshikimate <=> Chorismate + Orthophosphate (R01714, EC 4.2.3.5). Catalysed by chorismate synthase: TZ53_10605.

[Reaction sequence 15 (genes listed for only part of it)]
1. Acetyl-CoA + Oxaloacetate <=> Citrate. Reaction R00351 (TZ53_14080, gltA), as in step 1 of reaction sequence 4.
2. Citrate <=> cis-Aconitate. Reaction R01325 (TZ53_20350), as in step 2 of reaction sequence 4.
3. cis-Aconitate <=> Isocitrate. Reaction R01900 (TZ53_20350), as in step 2 of reaction sequence 4.
4. Isocitrate <=> Glyoxylate. Isocitrate <=> Succinate + Glyoxylate (R00479, EC 4.1.3.1). Catalysed by isocitrate/methylisocitrate lyase: TZ53_01110.
5. Acetyl-CoA + Glyoxylate <=> (S)-Malate. (S)-Malate + CoA <=> Acetyl-CoA + H2O + Glyoxylate (R00472, EC 2.3.3.9). Catalysed by malate synthase: TZ53_17300. Alternatively: L-Malyl-CoA <=> Acetyl-CoA + Glyoxylate (R00473). Then: L-Malyl-CoA + H2O <=> (S)-Malate + CoA (R10612, EC 3.1.2.30). Catalysed by (3S)-malyl-CoA thioesterase: TZ53_00395.
6. (S)-Malate <=> Oxaloacetate. Reaction R00342 (TZ53_14850), as in step 10 of reaction sequence 4.

[Reaction sequence 16]
1. D-Fructose 6-phosphate <=> D-Glucosamine 6-phosphate. L-Glutamine + D-Fructose 6-phosphate <=> L-Glutamate + D-Glucosamine 6-phosphate (R00768, EC 2.6.1.16). Catalysed by glutamine---fructose-6-phosphate transaminase (isomerizing): TZ53_14905, TZ53_24425.
2. D-Glucosamine 6-phosphate <=> alpha-D-Glucosamine 1-phosphate. alpha-D-Glucosamine 1-phosphate <=> D-Glucosamine 6-phosphate (R02060, EC 5.4.2.10). Catalysed by phosphoglucosamine mutase: TZ53_13825, TZ53_24285.
3. alpha-D-Glucosamine 1-phosphate <=> N-Acetyl-alpha-D-glucosamine 1-phosphate. Acetyl-CoA + alpha-D-Glucosamine 1-phosphate <=> CoA + N-Acetyl-alpha-D-glucosamine 1-phosphate (R05332, EC 2.3.1.157). Catalysed by bifunctional UDP-N-acetylglucosamine pyrophosphorylase / glucosamine-1-phosphate N-acetyltransferase: glmU (TZ53_14895), glmU (TZ53_24490).
4. N-Acetyl-alpha-D-glucosamine 1-phosphate <=> UDP-N-acetyl-alpha-D-glucosamine. UTP + N-Acetyl-alpha-D-glucosamine 1-phosphate <=> Diphosphate + UDP-N-acetyl-alpha-D-glucosamine (R00416, EC 2.7.7.23). Catalysed by bifunctional UDP-N-acetylglucosamine pyrophosphorylase / glucosamine-1-phosphate N-acetyltransferase: glmU.
5. UDP-N-acetyl-alpha-D-glucosamine <=> UDP-N-acetyl-3-(1-carboxyvinyl)-D-glucosamine. Phosphoenolpyruvate + UDP-N-acetyl-alpha-D-glucosamine <=> UDP-N-acetyl-3-(1-carboxyvinyl)-D-glucosamine + Orthophosphate (R00660, EC 2.5.1.7). Catalysed by UDP-N-acetylglucosamine 1-carboxyvinyltransferase: TZ53_13025.
6. UDP-N-acetyl-3-(1-carboxyvinyl)-D-glucosamine <=> UDP-N-acetylmuramate. UDP-N-acetylmuramate + NAD+ <=> UDP-N-acetyl-3-(1-carboxyvinyl)-D-glucosamine + NADH + H+ (R03191, EC 1.3.1.98). Catalysed by UDP-N-acetylmuramate dehydrogenase: TZ53_00910. Alternatively: UDP-N-acetylmuramate + NADP+ <=> UDP-N-acetyl-3-(1-carboxyvinyl)-D-glucosamine + NADPH + H+ (R03192, EC 1.3.1.98). Catalysed by UDP-N-acetylmuramate dehydrogenase: TZ53_00910.

[Reaction sequence 17]
1. Chorismate <=> Anthranilate. Chorismate + Ammonia <=> Anthranilate + Pyruvate + H2O (R00985, EC 4.1.3.27). Catalysed by anthranilate synthase component I: TZ53_15885; anthranilate synthase component II: TZ53_15210. Alternatively: Chorismate + L-Glutamine <=> Anthranilate + Pyruvate + L-Glutamate (R00986, EC 4.1.3.27). Catalysed by anthranilate synthase component I: TZ53_15885; anthranilate synthase component II: TZ53_15210.
2. Anthranilate <=> N-(5-Phospho-D-ribosyl)anthranilate. N-(5-Phospho-D-ribosyl)anthranilate + Diphosphate <=> Anthranilate + 5-Phospho-alpha-D-ribose 1-diphosphate (R01073, EC 2.4.2.18). Catalysed by anthranilate phosphoribosyltransferase: TZ53_15205.
3. N-(5-Phospho-D-ribosyl)anthranilate <=> 1-(2-Carboxyphenylamino)-1-deoxy-D-ribulose 5-phosphate (R03509, EC 5.3.1.24). Catalysed by phosphoribosylanthranilate isomerase: TZ53_17425.
4. 1-(2-Carboxyphenylamino)-1-deoxy-D-ribulose 5-phosphate <=> Indoleglycerol phosphate. 1-(2-Carboxyphenylamino)-1-deoxy-D-ribulose 5-phosphate <=> Indoleglycerol phosphate + CO2 + H2O (R03508, EC 4.1.1.48). Catalysed by indole-3-glycerol phosphate synthase: TZ53_15200.
5. Indoleglycerol phosphate <=> L-Tryptophan. L-Serine + Indoleglycerol phosphate <=> L-Tryptophan + D-Glyceraldehyde 3-phosphate + H2O (R02722, EC 4.2.1.20). Catalysed by tryptophan synthase alpha chain: trpA (TZ53_17415); tryptophan synthase beta chain: TZ53_17420.

[Reaction sequence 18]
1. L-Aspartate <=> Iminoaspartate. L-Aspartate + Oxygen <=> Iminoaspartate + Hydrogen peroxide (R00481, EC 1.4.3.16). Catalysed by L-aspartate oxidase: TZ53_01530.
2. Iminoaspartate <=> Quinolinate. Quinolinate + 2 H2O + Orthophosphate <=> Iminoaspartate + Glycerone phosphate (R04292, EC 2.5.1.72). Catalysed by quinolinate synthase: TZ53_01160.
3. Quinolinate <=> Nicotinate D-ribonucleotide. Nicotinate D-ribonucleotide + Diphosphate + CO2 <=> Quinolinate + 5-Phospho-alpha-D-ribose 1-diphosphate (R03348, EC 2.4.2.19). Catalysed by nicotinate-nucleotide pyrophosphorylase (carboxylating): TZ53_01150.
4. Nicotinate D-ribonucleotide <=> Deamino-NAD+. ATP + Nicotinate D-ribonucleotide <=> Diphosphate + Deamino-NAD+ (R03005, EC 2.7.7.1, 2.7.7.18). Catalysed by nicotinate-nucleotide adenylyltransferase: TZ53_10800; bifunctional NMN adenylyltransferase/nudix hydrolase: TZ53_03845.
5. Deamino-NAD+ <=> NAD+. ATP + Deamino-NAD+ + Ammonia <=> AMP + Diphosphate + NAD+ (R00189, EC 6.3.1.5). Catalysed by NAD+ synthase: TZ53_10205. Alternatively: ATP + Deamino-NAD+ + L-Glutamine + H2O <=> AMP + Diphosphate + NAD+ + L-Glutamate (R00257, EC 6.3.5.1). Catalysed by NAD+ synthase (glutamine-hydrolysing): nadE (TZ53_21655).

[Reaction sequence 19 (genes listed for only part of it)]
1. Geranylgeranyl diphosphate <=> Prephytoene diphosphate. 2 Geranylgeranyl diphosphate <=> Diphosphate + Prephytoene diphosphate (R02065, EC 2.5.1.32). Catalysed by 15-cis-phytoene synthase: TZ53_10675.
2. Prephytoene diphosphate <=> 15-cis-Phytoene. Prephytoene diphosphate <=> Diphosphate + 15-cis-Phytoene (R04218, EC 2.5.1.32). Catalysed by 15-cis-phytoene synthase: TZ53_10675.
3. 15-cis-Phytoene <=> 15,9'-dicis-Phytofluene. Reaction R09653.
4. 15,9'-dicis-Phytofluene <=> 9,15,9'-tricis-zeta-Carotene. Reaction R09654.
5. 9,15,9'-tricis-zeta-Carotene <=> 9,9'-dicis-zeta-Carotene. Reaction R09655.
6. 9,9'-dicis-zeta-Carotene <=> 7,9,9'-tricis-Neurosporene. Reaction R09656.
7. 7,9,9'-tricis-Neurosporene <=> 7,9,7',9'-tetracis-Lycopene. Reaction R09658.
8. 7,9,7',9'-tetracis-Lycopene <=> Lycopene. Reaction R07512.
9. From the product of step 2: 15-cis-Phytoene <=> all-trans-Phytofluene. 15-cis-Phytoene + Acceptor <=> all-trans-Phytofluene + Reduced acceptor (R09692, EC 1.3.99.28, 1.3.99.29, 1.3.99.31). Catalysed by phytoene desaturase: TZ53_10665.
10. all-trans-Phytofluene <=> all-trans-zeta-Carotene. all-trans-Phytofluene + Acceptor <=> all-trans-zeta-Carotene + Reduced acceptor (R04787, EC 1.3.99.28, 1.3.99.29, 1.3.99.31). Catalysed by phytoene desaturase: TZ53_10665.
11. all-trans-zeta-Carotene <=> all-trans-Neurosporene. all-trans-zeta-Carotene + Reduced acceptor + Oxygen <=> all-trans-Neurosporene + 2 H2O + Acceptor (R04798, EC 1.3.99.26, 1.3.99.28, 1.3.99.31). Catalysed by phytoene desaturase: TZ53_10665.
12. all-trans-Neurosporene <=> Lycopene. all-trans-Neurosporene + Reduced acceptor + Oxygen <=> Lycopene + Acceptor + 2 H2O (R04800, EC 1.3.99.26, 1.3.99.31). Catalysed by phytoene desaturase: TZ53_10665.

Name of this pathway: Metabolic pathways - Sphingobium sp. YBL2
KEGG pathway syb01100
